Exchange/demand reactions in Homo sapiens
Subsystem of blankName (saracardoso/Metabolic_Models), a genome-scale metabolic model of Homo sapiens. It holds 1497 reactions.

- H+ [extracellular] + inositol-1-phosphate [extracellular] -> H+ [cytosol] + inositol-1-phosphate [cytosol]. Transport of Myo-Inositol 1-Phosphate, Proton Symport, no gene assigned. PMID 8145081. Closed in the default model.
Boundary reactions, extracellular, closed by default: benzo[a]pyrene; naphthalene; aflatoxin B1; trichloroethene; bromobenzene; 7,12-dimethylbenz[a]anthracene; 4-(n-nitrosomethylamino)-1-(3-pyridyl)-1-butanone; 1-nitronaphthalene; 1,1-dichloroethylene; 1,2-dibromoethane; chylomicron; SMCFA-blood-pool; heptylic acid; nonanoic acid; undecylic acid; NEFA blood pool in; VLDL; HDL; LDL; HDL remnant; NEFA blood pool out; phospholipids extracellular pool; PNP; thiamin-PPP; heme; dihydroneopterin; biocytin; heparan sulfate proteoglycan; chondroitin sulfate A (GalNAc4S-GlcA) proteoglycan; chondroitin sulfate C (GalNAc6S-GlcA) proteoglycan; hyaluronan biosynthesis, precursor 1; disialyl-T antigen; LPL; ADP-ribose; gamma-tocotrienol; ITP; dITP; chitin-component; 1-organyl-2-lyso-sn-glycero-3-phosphocholine; 10-formyl-THF-glu(5); 10-formyl-THF-glu(6); fatty acid pool; (24R)-24,25-dihydroxycalciol; 4-nitrocatechol; 4-hydroxy-tolbutamide; 4-nitrophenyl-sulfate; 5alpha-dihydrotestosterone-glucuronide; pentaglutamyl-folate(DHF); pentaglutamyl-folate(THF); hexaglutamyl-folate(DHF); 6beta-hydroxytestosterone; hexaglutamyl-folate(THF); type III A glycolipid; type IIIAb; N-acetylglucosamine; acetylcholine; sialyl(1,3)-sialyl(2,6)-galactosylgloboside; sialyl(2,3)-sialyl(2,6)-galactosylgloboside; 3,8-LD1; disialylgalactosylgloboside; VI3NeuAc-nLc6Cer; 1-alkyl-2-lysoglycerol-3-phosphocholine; alpha-pinene-oxide; (+)-alpha-pinene; bilirubin-monoglucuronoside; CMP; coumarin; deoxyadenosine; digalactosylceramidesulfate; 2,6-dimethylheptanoyl-carnitine; deoxyribose; aflatoxin B1-exo-8,9-epoxide; ebastine; hydroxylated-ebastine; 16-glucuronide-estriol; estrone-glucuronide; III3Fuc-nLc6Cer; glycolipid; fucacgalfucgalacglcgalgluside heparan sulfate; IV3NeuAc,III3Fuc-nLc4Cer; IV3Neu5Ac,III4Fuc-Lc4Cer; fucfuc132galacglcgal14acglcgalgluside heparan sulfate; fucfucfucgalacglc13galacglcgal14acglcgalgluside heparan sulfate; fucfucfucgalacglcgal14acglcgalgluside heparan sulfate; lacto-N-fucopentaosyl-III-ceramide; fucgalfucgalacglcgalgluside heparan sulfate; fucosyl-galactosylgloboside; gal-glcnac-gal-globoside; galfuc12gal14acglcgalgluside heparan sulfate; galfucgalacglcgal14acglcgalgluside heparan sulfate; galgalfucfucgalacglcgalacglcgal14acglcgalgluside heparan sulfate; galgalgalthcrm heparan sulfate; GD1beta; (5-L-glutamyl)-L-amino acid; GP1c; GP1calpha; GT1a; guanine; 4-hydroxy-17beta-estradiol; umbelliferone; 6-hydroxypaclitaxel; IDP; leukotriene A4; maltotriose; 3-mercaptolactate-cysteine-disulfide; nifedipine; hydroxy-nifedipine; 9-O-acetylated-GT3; hydroxide; (1R,2S)-naphthalene 1,2-oxide; [protein]-L-lysine; perillyl alcohol; (S)-3-sulfolactate; sphingosylphosphorylcholine; starch structure 1; starch structure 2; D-tagatose; paclitaxel; tolbutamide; trehalose; 3,5,3-triiodothyronine-4-sulfate; testosterone glucuronide; testosterone sulfate; tyramine-O-sulfate; 12-hydroxydodecanoic acid; 14-hydroxytetradecanoic acid; 16-hydroxyhexadecanoic acid; galactosylglycerol; maltodecaose; phenylacetylglycine; XTP; itaconate; ADP-glucose; ADP-mannose; D-ribulose; hyodeoxycholate; glycodeoxycholate; 4-nitrophenyl-phosphate; 5-L-gamma-glutamyl; agmatine; G00022; G00086; N-acetyl-D-mannosamine; spermine dialdehyde; G00040; G00079; G00083; V3(NeuAc)2-Gb5Cer; n5m2masn; glcnac-alpha-1,4-core 2.
Boundary reactions, extracellular, closed by default: eumelanin; core 5; core 7; core 8; 4-hydroxyretinoic acid; albumin; Fatty Acid 9-Cis-Retinol; ceramide-1P pool; (4Z,7Z,10Z,13Z,16Z)-DPA; Ley Glycolipid; Leb Glycolipid; glycogenin G4G7; Glycogen, Structure 4 (Glycogenin-1,6-{2[1,4-Glc], [1,4-Glc]}); Glycogen, Structure 5 (Glycogenin-2[1,4-Glc]); (6Z,9Z)-octadecadienoic acid; 1-acylglycerol-3P pool; (6Z,9Z,12Z,15Z,18Z,21Z)-THA; (9Z,12Z,15Z,18Z)-TTA; cholest-5-ene-3beta,7alpha,24(S)-triol; cholest-5-ene-3beta,7alpha,25-triol; cholest-5-ene-3beta,7alpha,27-triol; 4-aminobutanal; 6-[(1S,2R)-1,2-dihydroxy-3-triphosphooxypropyl]-7,8-dihydropterin; dGMP; dGTP; glycerone; dTMP; dTTP; isomaltose; 3-keto-beta-D-galactose; lactose-6-phosphate; gamma-glutamyl-beta-cyanoalanine; gamma-glutamyl-3-aminopropiononitrile; prostaglandin H2; prostaglandin I2; dTDP; L-3-cyanoalanine; antichymotrypsin; antitrypsin; apoA1; fibrinogen; haptoglobin; plasminogen; prothrombin; MAM00186s; chitobiose; prostaglandin B1; prostaglandin C1; prostaglandin C2; prostaglandin G2; malonyl-CoA; eicosanoyl-CoA; CoA; 3-oxodocosanoyl-CoA; spermine monoaldehyde; spermidine monoaldehyde 2; spermidine dialdehyde; spermidine monoaldehyde 1; maltopentaose; beta-casomorphin; beta-casomorphin (1-6); neocasomorphin; neocasomorphin (1-5); apelin-13; apelin-(1-12); maltoheptaose; maltononaose; kinetensin; kinetensin 1-7; kinetensin 1-8; neuromedin N; neuromedin N(1-4); kinetensin 1-3; kinetensin 4-8; N-acetyl-seryl-aspartyl-lysyl-proline; N-acetyl-seryl-aspartate; lysyl-proline; hypochlorite; UDP-galactose; D-galactosyl-N-acylsphingosine; alloxan; alpha-CEHC-glucuronide; 3-carboxy-alpha-chromanol; Sebacoyl Carnitine; Malonyl Carnitine; Succinyl Carnitine; Adipoyl Carnitine; Suberyl Carnitine; Lauroyl Carnitine; Tetradecadienoyl Carnitine; D-alanyl-D-alanine; Beta-Glucans; Beta Glucan-Glycocholate Complex; Beta Glucan-Taurocholic Acid Complex; Beta Glucan-Taurodeoxycholic Acid Complex; Glycyl-Glycine; Gums; Guar Gum-Deoxyxholic Acid Complex; Guar Gum-Glycocholate Complex; Guar Gum-Taurocholic Acid Complex; Leucyl-Glycine; Leucylleucine; Pectin; Pectin-Deoxycholic Acid Complex; Pectin-Glycocholate Complex; Pectin-Taurocholic Acid Complex; Psyllium; Psillium-Glycocholic Acid Complex; Psyllium-Taurocholic Acid Complex; Psyllium-Taurodeoxycholic Acid Complex; S-Sulfo-L-Cysteine; cysteamine; dephospho-CoA; hypotaurine; phosphopantetheine; pantetheine; 3-ureidopropionate; xanthosine-5-phosphate; nicotinate ribonucleotide; orotidine-5-phosphate; palmitoleoyl-carnitine; 3-Methyl-Thio-Propionate; 2-oxoadipate; 3-ureidoisobutyrate; dihydrothymine; Acetyl-L-Lysine; Acetyl-Threonine; 2-Hydroxyadipic Acid; 19-Hydroxyandrost-4-Ene-3,17-Dione; biliverdin; N-acetylmethionine; lipoxin B4; N-acetyl-L-alanine; N-acetyl-L-asparagine; 5,12,20-TriHETE; (9E)-octadecenoylcarnitine; N-formimino-L-glutamate; homocarnosine; 20-COOH-LTB4; 20-OH-LTB4; inositol-1-phosphate; N-acetyl-L-aspartate; N-(omega)-hydroxyarginine; saccharopine; Cia-5,8, Tetradecadienoic Acid; threonate; 1-Vaccenoyl-Cholesterol, Cholesterol-Ester (18:1, Delta 11); 1-Linoleoyl-Cholesterol, Cholesterol-Ester (18:2, Delta 9, 12); 1-Gamma-Linolenoyl-Cholesterol, Cholesterol-Ester (18:3, Delta 6, 9, 12); Cholesteryl Arachidonate, Cholesterol-Ester (20:4, Delta 5,8,11,14).
Boundary reactions, extracellular, closed by default: 1-Timnodnoyl-Cholesterol, Cholesterol-Ester (20:5, Delta 5,8,11,14,17); Cholesteryl Docosahexanoate, Cholesterol-Ester (22:6, Delta 4,7,10,13,16,19); Acetyl Isoleucine (Chemspider Id: 9964364); N-Acetylleucine; Acetylhomoserine; Phenylacetylglycine_phacgly; N-acetyl-L-glutamate; Glycerol 2-Phosphate; L-cysteate; OAA; Phenyllactate; P-Cresol; P-Cresol Sulfate; L-Prolinylglycine; Alanyl-Arginyl-Cysteine; Alanyl-Arginyl-Glycine; Alanyl-Asparaginyl-Leucine; Alanyl-Glycyl-Lysine; Alanyl-Histidyl-Alanine; Alanyl-Lysine-Threonine; Arginyl-Alanyl-Alanine; Arginyl-Alanine-Phenylalanine; Arginyl-Alanyl-Threonine; Arginyl-Arginine; Arginyl-Arginyl-Lysine; Arginyl-Arginyl-Metheonine; Arginyl-Cystinyl-Glycine; Arginyl-Cystinyl-Serine; Arginyl-Glutamyl-Glutamate; Arginyl-Glutamyl-Proline; Arginyl-Glycyl-Glycine; Arginyl-Histidyl-Threonine; Arginyl-Leucyl-Phenylalanine; Arginyl-Lysyl-Aspartate; Arginyl-Phenylalanine-Arginine; Arginyl-Prolyl-Methionine; Arginyl-Prolyl-Threonine; Arginyl-Seryl-Serine; Argtyrval; Arginyl-Valyl-Cysteine; Arginyl-Valyl-Tryptophan; Asparaginyl-Asparaginyl-Arginine; Asparaginyl-Cysteinyl-Cysteine; Asparaginyl-Methionyl-Proline; Asparaginyl-Phenylalanyl-Aspartate; Asparaginyl-Phenylalanyl-Cysteine; Asparaginyl-Tyrosyl-Glycine; Asparaginyl-Tyrosyl-Phenylalanine; Asparaginyl-Tyrosyl-Threonine; Asparaginyl-Alanyl-Arginine; Aspartyl-Asparaginyl-Glutamate; Aspartyl-Glutamate; Aspartyl-Glutamyl-Proline; Aspartyl-Glutamyl-Tryptophan; Aspartyl-Histidyl-Cysteine; Aspartyl-Histidyl-Proline; Aspartyl-Lysyl-Glutamate; Aspartyl-Lysyl-Histidine; Aspartyl-Methionyl-Aspartate; Aspartyl-Prolyl-Lysine; Aspartyl-Valyl-Asparagine; Cystyl-Asparaginyl-Methionine; Cystyl-Aspartyl-Phenylalanine; Cystyl-Cysteine; Cystyl-Glutaminyl-Methionine; Cystyl-Glutamyl-Histidine; Cystyl-Glutamyl-Tryptophan; Cystyl-Leucyl-Threonine; Cystyl-Seryl-Methionine; Cystyl-Tyrosyl-Asparagine; Glutaminyl-Asparaginyl-Glutamine; Glutaminyl-Histidyl-Histidine; Glutaminyl-Histidyl-Lysine; Glutaminyl-Lysyl-Lysine; Glutaminyl-Lysyl-Tryptophan; Glutaminyl-Prolyl-Glutamate; Glutaminyl-Tryptophanyl-Glutamate; Glutaminyl-Tyrosyl-Leucine; Glutaminyl-Arginyl-Leucine; Glutaminyl-Asparaginyl-Leucine; Glutamyl-Glutamate; Glutamyl-Isoleucyl-Lysine; Glutamyl-Leucine; Glutamyl-Methionine; Glutamyl-Methioninyl-Histidine; Glutamyl-Threonine; Glutamyl-Threonyl-Lysine; Glutamyl-Tryptophanyl-Alanine; Glycyl-Histidyl-Asparagine; Glycyl-Histidyl-Lysine; Glycyl-Lysyl-Cysteine; Glycyl-Lysyl-Phenylalanine; Glycyl-Tyrosyl-Lysine; Glycyl-Valyl-Histidine; Histidyl-Arginyl-Cysteine; Histidyl-Arginyl-Serine; Histidyl-Aspartate; Histidyl-Cystyl-Cysteine; Histidyl-Glutaminyl-Alanine; Histidyl-Glutamate; Histidyl-Glutamyl-Glutamine; Histidyl-Lysyl-Lysine; Histidyl-Histidyl-Lysine; Histidyl-Lysyl-Alanine; Histidyl-Lysyl-Glutamate; Histidyl-Lysyl-Isoleucine; Histidyl-Lysyl-Threonine; Histidyl-Lysyl-Valine; Histidyl-Methionine; Histidyl-Methionyl-Glutamine; Histidyl-Phenylalanyl-Arginine; Histidyl-Prolyl-Lysine; Histidyl-Tryptophanyl-Histidine; Isoleucyl-Arginyl-Isoleucine; Isoleucyl-Asparaginyl-Histidine; Isolecyl-Aspartate; Isolecyl-Glutaminyl-Glutamate; Isolecyl-Glycyl-Arginine; Isolecyl-Prolyl-Lysine; Isolecyl-Seryl-Arginine; Isolecyl-Tryptophanyl-Tyrosine; Leucyl-Alanyl-Arginine; Leucyl-Asparaginyl-Aspartate; Leucyl-Aspartyl-Lysine; Leucyl-Leucyl-Tryptophan; Leucyl-Proline; Leucyl-Prolyl-Arginine; Leucyl-Seryl-Tryptophan; Leucyl-Tryptophan; Leucyl-Tryptophanyl-Arginine; Leucyl-Tyrosyl-Tyrosine; Leucyl-Valine; Lysyl-Arginyl-Leucine; Lysyl-Cysteinyl-Histidine; Lysyl-Glutaminyl-Phenylalanine; Lysyl-Glutamyl-Glutamate; Lysyl-Lysyl-Lysine; Lysyl-Phenylalanyl-Isoleucine; Lysyl-Tryptophanyl-Arginine; Lysyl-Tyrosyl-Isoleucine; Lysyl-Valyl-Phenylalanine; Lysyl-Valyl-Tryptophan; Methionyl-Arginyl-Leucine; Methionyl-Asparaginyl-Tyrosine; Methionyl-Glutaminyl-Tyrosine; Methionyl-Glycyl-Arginine; Methionyl-Histidyl-Lysine; Methionyl-Methionyl-Isoleucine; Methionyl-Phenylalanyl-Arginine; Methionyl-Tryptophanyl-Phenylalanine.
Boundary reactions, extracellular, closed by default: Phenylalanyl-Asparaginyl-Methionine; Phenylalanyl-Aspartate; Phenylalanyl-Glutaminyl-Phenylalanine; Phenylalanyl-Leucine; Phenylalanyl-Leucyl-Aspartate; Phenylalanyl-Leucyl-Histidine; Phenylalanyl-Lysyl-Alanine; Phenylalanyl-Lysyl-Proline; Phenylalanyl-Phenylalanine; Phenylalanyl-Phenylalaninyl-Asparagine; Phenylalanyl-Phenylalaninyl-Threonine; Phenylalanyl-Prolyl-Arginine; Phenylalanyl-Seryl-Tryptophan; Phenylalanyl-Threonyl-Lysine; Phenylalanyl-Tryptophanyl-Leucine; Phenylalanyl-Tyrosine; Phenylalanyl-Tyrosinyl-Glutamine; Phenylalanyl-Tyrosinyl-Lysine; Prolyl-Arginyl-Aspartate; Prolyl-Arginyl-Cysteine; Prolyl-Asparaginyl-Cysteine; Prolyl-Cysteine; Prolyl-Glutaminyl-Proline; Prolyl-Glutamatsyl-Lysine; Prolyl-Histidine; Prolyl-Leucyl-Arginine; Prolyl-Lysyl-Proline; Prolyl-Phenylalanine; Prolyl-Prolyl-Arginine; Prolyl-Prolyl-Proline; Prolyl-Tryptophanyl-Lysine; Prolyl-Tryptophanyl-Threonine; Prolyl-Valyl-Glutamine; Seryl-Arginyl-Alanine; Seryl-Arginyl-Tryptophan; Seryl-Cysteinyl-Arginine; Seryl-Glycyl-Glutamate; Seryl-Lysyl-Histidine; Seryl-Phenylalanyl-Lysine; Seryl-Tryptophanyl-Histidine; Threonyl-Arginyl-Tyrosine; Threonyl-Asparaginyl-Tyrosine; Threonyl-Glutaminyl-Glutamate; Threonyl-Glutaminyl-Tyrosine; Threonyl-Histidinyl-Histidine; Threonyl-Isoleucyl-Arginine; Threonyl-Methionyl-Arginine; Threonyl-Phenylalanyl-Arginine; Threonyl-Seryl-Arginine; Threonyl-Threonyl-Arginine; Threonyl-Tyrosyl-Methionine; Tryptophanyl-Alanyl-Proline; Tryptophanyl-Arginyl-Alanine; Tryptophanyl-Aspartyl-Aspartate; Tryptophanyl-Glutaminyl-Glutamine; Tryptophanyl-Glutamyl-Glycine; Tryptophanyl-Glutamyl-Leucine; Tryptophanyl-Glutamyl-Proline; Tryptophanyl-Glutamyl-Tyrosine; Tryptophanyl-Glycyl-Leucine; Tryptophanyl-Glycyl-Phenylalanine; Tryptophanyl-Glycyl-Valine; Tryptophanyl-Histidyl-Methionine; Tryptophanyl-Isoleucyl-Lysine; Tryptophanyl-Isoleucyl-Tryptophan; Tryptophanyl-Leucyl-Valine; Tryptophanyl-Lysine; Tryptophanyl-Methionyl-Arginine; Tryptophanyl-Methionyl-Valine; Tryptophanyl-Phenylalanine; Tryptophanyl-Prolyl-Glycine; Tryptophanyl-Prolyl-Leucine; Tryptophanyl-Prolyl-Valine; Tryptophanyl-Seryl-Tyrosine; Tryptophanyl-Threonyl-Glutamate; Tryptophanyl-Threonyl-Isoleucine; Tryptophanyl-Threonyl-Tyrosine; Tryptophanyl-Tyrosyl-Glutamine; Tryptophanyl-Tyrosyl-Tyrosine; Tryptophanyl-Valyl-Aspartate; Tyrosyl-Alanine; Tyrosyl-Alaninyl-Phenylalanine; Tyrosyl-Arginyl-Glutamate; Tyrosyl-Arginyl-Serine; Tyrosyl-Aspartyl-Arginine; Tyrosyl-Cysteinyl-Glycine; Tyrosyl-Cysteinyl-Threonine; Tyrosyl-Glutamate; Tyrosyl-Leucyl-Arginine; Tyrosyl-Phenylalanyl-Tyrosine; Tyrosyl-Threonine; Tyrosyl-Tryptophanyl-Phenylalanine; Tyrosyl-Tyrosine; Tyrosyl-Valyl-Methionine; Valyl-Arginyl-Glycine; Valyl-Histidyl-Asparagine; Valyl-Leucyl-Phenylalanine; Valyl-Lysyl-Tyrosine; Valyl-Phenylalanyl-Arginine; Valyl-Prolyl-Tryptophan; Valyl-Seryl-Arginine; Valyl-Tryptophanyl-Phenylalanine; Valyl-Tryptophanyl-Valine; Valyl-Valine; Tryptophanyl-Glycyl-Aspartate; Hexanoate (N-C6:0); core 4; glcnac-alpha-1,4-core 1; de-Fuc form of PA6 (wo peptide linkage); cis-aconitate; O-methylhippurate; glycogenin G4G4; 5beta-cholestane-3alpha,7alpha,26-triol; 7alpha-hydroxycholest-4-en-3-one; 7alpha,12alpha-dihydroxycholest-4-en-3-one; 7-Ketolithocholate; Glycylleucine; Glycyl-Phenylalanine; Glycylproline; D-glucarate; maltohexaose; 2-methylbutyrylglycine; 3-methylcrotonoylglycine; N-Acetyl-Tyrosine; Vanil-Lactate; N-Acetylvanilalanine; 2-Hydroxy-3-Methyl-Valerate; 2-Methyl-3-Hydroxy-Butyrate; 3-Methyl-Glutaconate; 3-Methyl-Glutarate; Propionyl-Glycine; Mevalonate-Lactone; Tiglyl Glycine; Glutaconate; 3-Hydroxyisovaleric Acid; 3-Hydroxy-Adipate; 3-Hydroxy-Sebacic Acid; 3-Hydoxy-Suberic Acid; 5-Hydroxyhexanoic Acid; 7-Hydroxy-Octanoate; Ethylmalonic Acid; Hexanoyl-Glycine; Methyl-Succinate; Suberyl-Glycine; 7Z,10Z-Hexadecadienoic Acid; (Z,Z,Z)-7,10,13-Hexadecatrienoic Acid; Trans-Delta-2-Heptadecanoic Acid; Trans,Cis,Cis-2,11,14-Eicosatrienoic Acid; 5,8,11,14,17-Eicosapentenoic Acid; isobutyrylglycine.
Boundary reactions, extracellular, closed by default: succinate semialdehyde; 16alpha-hydroxydehydroepiandrosterone; 2-hydroxyestradiol-17beta; 2-methoxyestrone; cholesterol-ester-palm; 15-deoxy-prostaglandin J2; tryptamine; N-methylsalsolinol; S-adenosylmethioninamine; apoB100; apoC1; apoC2; apoC3; apoE; Dopamine-4-O-Glucuronide; Dopamine-3-O-Glucuronide; 4-S-Glutathionyl-5,6-Dihydroxyindoline; 5-S-Cysteinyldopamine; 5-S-glutathionyl-dopamine; 6,7-dihydroxy-1,2,3,4-tetrahydroisoquinoline; 1,2-dehydrosalsolinol; CMP-N-acetylneuraminate; GD2; GD1a; 5-S-glutathionyl-L-dopa; 5-S-Cysteinylglycine Dopa; 5-S-cysteinyldopa; Ganglioside Gm1; GM1b; GD1b; GT1b; 3-Dehydrochenodeoxychollyc acid; 7oxo-3alpha-hydroxy-5beta-cholan-24-oic acid; 3-Dehydrocholic acid; 3oxo-7alpha,12alpha-Dihydroxy-5beta-cholan-24-oic acid; 3-dehydro-Deoxycholate; 3-dehydro-Lithocholate; Cholic acid-24glucuronide, CA-24G; Cholic acid 3-sulfate; Chenodeoxycholic acid-24glucuronide, CDCA-24G; Chenodeoxycholic acid-3glucuronide, CDCA-3G; Deoxycholic acid-24glucuronide, CDA-24G; Deoxycholic acid-3glucuronide, CDA-3G; Deoxycholic acid 3-sulfate; Glycocholic acid 3-sulfate; Glycochenodeoxycholic acid 3-sulfate; Glycodeoxycholic acid 3-sulfate; Glycoursodeoxycholic acid 3-sulfate; Hyocholic acid-24glucuronide, HCA-24G; Hyocholic acid-6glucuronide, HCA-6G; Hyodeoxycholic acid-24glucuronide, HDCA-24G; Hyodeoxycholic acid-6glucuronide, HDCA-6G; Hyocholic acid; gamma-Muricholate; Lithocholic acid-24glucuronide, CDCA-24G; Lithocholic acid-3glucuronide, CDCA-3G; Lithocholic acid 3-sulfate; Taurocholic acid 3-sulfate; Taurochenodeoxycholic acid 3-sulfate; Taurodeoxycholic acid 3-sulfate; Taurohyocholic acid; N-(3alpha,6alpha,7alpha-Trihydroxy-5beta-cholan-24-oyl)taurine; Tauroursodeoxycholic acid 3-sulfate; 12-HT or M-VI, 12-hydroxy tacrolimus; 13,31-O-Didesmethyl-tacrolimus; 13-O-desmethyl tacrolimus, 13-DMT or M-I; 1,4-Dihydroxy-midazolam; 13,15-O-didesmethyl tacrolimus; 15,31-O-Didesmethyl-tacrolimus; 15-DMT or M-III, 15-O-desmethyl tacrolimus; 1-hydroxy S-ibuprofen; 1-hydroxy S-ibuprofen-glucuronide; 1'-OH-midazolam-glucuronide; 1'-OH-midazolam; 2-hydroxy-atorvastatin-acid / ortho-hydroxy-atorvastatin acid; 2-hydroxy-atorvastatin-acyl-glucuronide; 2-hydroxy-atorvastatin-lactone / ortho-hydroxy-atorvastatin lactone; 2-hydroxy-atorvastatin-lactone-glucuronide; 2-hydroxy-R-ibuprofen; 2-hydroxy-S-ibuprofen; 2-hydroxy S-ibuprofen-glucuronide; 31-DMT or M-II, 31-O-desmethyl tacrolimus; 3'-alpha,5'beta-dihydroxy-pravastatin / 3'-alpha5'beta6'beta-trihydroxy pravastatin; 3',5'-dihydrodiol-simvastatin-lactone form; 3-hydroxy R-ibuprofen; 3-hydroxy S-ibuprofen; 3-hydroxy S-ibuprofen-glucuronide; 3''-hydroxy-lovastatin acid form; 3'-S-hydroxy-pravastatin; 3'-S-hydroxy-pravastatin-tetranor; 3'-hydroxy-simvastatin-acid form; 3-alpha-iso-pravastatin; 3-hydroxy-acetaminophen; 4-beta-OH-gliclazide; 4-hydroxy-atorvastatin-acid / para-hydroxy-atorvastatin acid; 4-hydroxy-atorvastatin-lactone / para-hydroxy-atorvastatin lactone; 4-OH-midazolam-glucuronide; 4-OH-midazolam; 3-keto-5,6,-dihydroxy-pravastatin; 5,6-epoxy-3-alpha-iso-pravastatin; 5-hydroxy-fluvastatin; 5-hydroxy-fluvastatin-glucuronide; 6-alpha-OH-gliclazide; 6-beta-OH-gliclazide; 6-beta-OH-gliclazide-glucuronide; 6'-beta-carboxy-simvastatin-acid form; 6-epipravastatin; 6'-beta-hydroxy-lovastatin lactone form; 6'-beta-hydroxy-methyl-simvastatin-acid form; 6'-beta-hydroxy simvastatin acid; 6'-exomethylene-lovastatin-acid form; 6'-exomethylene-lovastatin lactone form; 6-hydroxy-fluvastatin; 6-hydroxy-fluvastatin-glucuronide; 7-alpha-OH-gliclazide; 7-beta-OH-gliclazide; 7-beta-OH-gliclazide-glucuronide; 7-hydroxy-3-alpha-iso-pravastatin; acetaminophen/paracetamol; Acetaminophen glucuronide; acetaminophen-glutathione-conjugate; AM19 (cyclosporine); AM1A4N (cyclosporine); AM1Ac (cyclosporine); AM1A (cyclosporine); AM1AL (cyclosporine); AM1c4N9 (cyclosporine); AM1c9 (cyclosporine); AM1c (cyclosporine); AM1c-glucuronide (cyclosporine); AM1 (cyclosporine); AM4N9 (cyclosporine); AM4N (cyclosporine); AM9 (cyclosporine); atorvastatin-acid; atorvastatin-lactone; R-carboxy ibuprofen; S-carboxy ibuprofen; S-carboxy ibuprofen glucuronide; carboxy-gliclazide; cerivastatin; cerivastatin-M1; cerivastatin-M23; cerivastatin-M24; cyclosporine; cyclosporine-sulphate; cysteine-conjugate-acetaminophen; deoxy-fluvastatin-dinor; N-desisopropyl-fluvastatin; dehydro-gliclazide; desacyl dehydro-pravastatin; 31-O-Desmethyl,19-Hydroxy,37, 39-Epoxy-tacrolimus; fluvastatin; des-isopropyl-dihydro-fluvastatin-tetranor.
Boundary reactions, extracellular, closed by default: des-isopropyl-dihydro-fluvastatin-tetranor-glucuronide; glucuronide-conjugate of 3-methoxy-acetaminophen; Gliclazide; glucuronide-thiomethyl-acetaminophen conjugate; ibuprofen-R; ibuprofen-S; ibuprofen acyl glucuronide; 3'-hydroxy-iso-delta-4',5'-hydroxy acid form of lovastatin; Losartan-E3174/ losartan-M6; Losartan; Losartan-N1-glucuronide; Losartan-M1; Losartan-M2; Losartan-M4 (glucuronide derivative); Losartan-M5; Losartan-N2-glucuronide / Losartan-M7; lovastatin lactone form; Midazolam; Midazolam-glucuronide; acetaminophen-mercapturate-conjugate/N-acetyl-cysteine-acetaminophen; Methyl-hydroxy-gliclazide; N-desmethyl-rosuvastatin; acid metabolite of nifedipine; lactone form of nifedipine; Nitropyridine metabolite of nifedipine; hydroxy metabolite of nifedipine; oxypurinol-1-riboside; oxypurinol-7-riboside; des-isoproylpropionic-acid-fluvastatin; pitavastatin; pitavastatin-lactone; pitavastatin-M3; pravastatin; pravastatin glucuronide; rosuvastatin; rosuvastatin-5S-lactone; sulphate-conjugate-3-methoxy-acetaminophen; simvastatin lactone form; simvastatin dihydroxy acid form; sulphate-conjugate of thiomethyl-acetaminophen; sulphate-conjugate-acetaminophen; Tacrolimus; taurine conjugate of S-ibuprofen; threo-isomer of fluvastain; trans-lactone-fluvastatin; Torasemide; Torasemide-M1; Torasemide-M3; Torasemide-M5; triol metabolite of pravastatin; thiomethyl-sulphoxide-acetaminophen-glucuronide; thiomethyl-sulphoxide-acetaminophen-sulphate; 1-alpha,25-dihydroxyvitamin D2; 1,2-diacylglycerol-chylomicron pool; fatty acid-chylomicron pool; 1-acylglycerol-chylomicron pool; 1,2-diacylglycerol-VLDL pool; fatty acid-VLDL pool; 1-acylglycerol-VLDL pool; fatty acid-uptake pool; (11Z,14Z)-eicosadienoic acid; (13Z)-octadecenoic acid; (13Z,16Z)-docosadienoic acid; (7Z)-octadecenoic acid; (7Z)-tetradecenoic acid; 10,13,16,19-docosatetraenoic acid; 10,13,16-docosatriynoic acid; 7-palmitoleic acid; 8,11-eicosadienoic acid; 9-heptadecylenic acid; nonadecylic acid; tridecylic acid; ximenic acid; bile-PC pool; carbonate; 20-hydroxy-arachidonate; steroids; xenobiotics; 1,2-diacylglycerol-LD-PC pool; N-formyl-L-glutamate; dehydrocholic acid; omega-muricholic acid; taurohyocholic acid; glycohyocholic acid; glycohyodeoxycholic acid; glycodehydrocholic acid; hyocholic acid; tauro-omega-muricholic acid; taurodehydrocholic acid; tauro-hyodeoxycholic acid.
Boundary reactions, extracellular, both ways: TAG-extraction; propanoate; butyrate; valeric acid; hexanoic acid; octanoic acid; decanoic acid; glucose; linoleate; linolenate; phytanic acid; histidine; isoleucine; leucine; lysine; methionine; phenylalanine; threonine; tryptophan; valine; H2O; O2; chylomicron remnant; VLDL remnant; LDL remnant; CO2; alanine; asparagine; glutamine; tyrosine; cysteine; arginine; glycine; proline; serine; aspartate; glutamate; Pi; NH3; sulfate; urate; Fe2+; HCO3-; H+; choline; ethanolamine; glycerol; acetate; ornithine; sulfite; methylimidazoleacetic acid; 4-aminobutyrate; dopamine; noradrenaline; 5-hydroxy-L-tryptophan; adrenaline; Fe3+; D-aspartate; D-alanine; ethanol; 5-formyl-THF; lactose; H2S; 1-methylnicotinamide; thiamin-P; biotin; keratan sulfate I; keratan sulfate I, degradation product 1; keratan sulfate II (core 2-linked); keratan sulfate II (core 4-linked); chondroitin sulfate B - dermatan sulfate (IdoA2S-GalNAc4S) proteoglycan; chondroitin sulfate D (GlcNAc6S-GlcA2S) proteoglycan; chondroitin sulfate E (GalNAc4,6diS-GlcA) proteoglycan; hyaluronate; de-Fuc form of PA6; PA6; n2m2nmasn; sialyl-Tn antigen; estradiol-17beta 3-glucuronide; sarcosine; acetoacetate; pyruvate; (R)-3-hydroxybutanoate; L-lactate; D-lactate; mannose; xylitol; fructose; galactose; nicotinate; riboflavin; pyridoxine; pantothenate; folate; retinol; iodide; nitrite; chloride; alpha-tocopherol; alpha-tocotrienol; gamma-tocopherol; ascorbate; thiamin; hydrogen-cyanide; homoserine; leukotriene F4; oxalate; lipoic acid; glucosamine; selenate; 2-acetyl-1-alkyl-sn-glycero-3-phosphocholine; citrulline; D-xylose; glycophosphatidylinositol-(GPI)-anchored-protein-precursor; 10-formyl-THF; 10-formyl-THF-glu(7); 13-cis-retinoyl-glucuronide; 24R,25-dihyoxyvitamin D2; 25-hydroxyvitamin D2; calcidiol; 2-hydroxybutyrate; 2-methylcitrate; 3,4-dihydroxyphenylethyleneglycol; L-dopa; cGMP; L-3-amino-isobutanoate; D-3-amino-isobutanoate; 4-hydroxy-debrisoquine; 4-hydroxyphenylacetate; isocaproic-aldehyde; 4-pyridoxate; 5-alpha-dihydrotestosterone; 5alpha-dihydrotestosterone-sulfate; 5-hydroxy-omeprazole; 5-methyl-THF; heptaglutamyl-folate(DHF); heptaglutamyl-folate(THF); L-arabitol; acetaldehyde; acetone; adenine; adenosine; ADP; ADP-ribose-2-phosphate; etiocholan-3alpha-ol-17-one 3-glucuronide; AKG; beta-alanine; aldosterone; AMP; androsterone.
Boundary reactions, extracellular, both ways: androsterone-glucuronide; antipyrine; 20alpha-hydroxy-4-pregnen-3-one; aquacob(III)alamin; L-arabinose; bilirubin-bisglucuronoside; bilirubin; cAMP; beta-carotene; (-)-trans-carveol; cys-gly; cholate; glycocholate; taurocholate; glycochenodeoxycholate; taurochenodeoxycholate; cholesterol; citrate; CO; creatine; cytosine; L-carnitine; cortisol; corticosterone; cytidine; deoxycytidine; debrisoquin; deoxyguanosine; dehydroascorbic acid; dehydroepiandrosterone sulfate; dihydrofolate; deoxyinosine; edaravone; dopamine-3-O-sulfate; deoxyuridine; estradiol-17beta; estrone 3-sulfate; formate; 6-deoxy-L-galactose; globoside; GD1c; GDP; betaine; glycerate; GMP; GQ1b; GQ1balpha; guanosine; GSSG; GSH; GTP; H2O2; hypoxanthine; IMP; inositol; inosine; cystine; leukotriene B4; leukotriene C4; LTD4; leukotriene E4; limonene; maltose; methanol; L-metanephrine; methylglyoxal; NAD+; NADP+; nicotinamide; NO; norepinephrine sulfate; O2-; 9-O-acetylated-GD3; omeprazole; phenylacetylglutamine; progesterone; prostaglandin D2; prostaglandin E1; prostaglandin E2; prostaglandin F2alpha; pyridoxamine; pyridoxal; ribitol; retinoate; retinoyl-glucuronide; ribose; sphinganine-1-phosphate; sphingosine-1-phosphate; serotonin; succinate; sucrose; taurine; thiocyanate; THF; thymine; thymidine; thyroxine; triiodothyronine; testosterone; thiosulfate; thromboxane A2; UDP; UMP; uracil; urea; uridine; UTP; vitamin D2; vitamin D3; 19-hydroxytestosterone; estriol; etiocholanolone; D-ornithine; D-arginine; creatinine; glucose-1,6-bisphosphate; L-iduronic acid; D-glucitol; G00032; orotate; pyridoxal-phosphate; xanthurenate; homovanillate; G00082; coproporphyrin I; coproporphyrin III; gpi_sig; dgpi_prot heparan sulfate; dem2emgacpail_prot heparan sulfate; 3-deoxy-D-glycero-D-galacto-2-nonulosonic acid; mem2emgacpail_prot heparan sulfate; m3gacpail_prot heparan sulfate; spermine; dolichol; glycogen; adrenic acid; eicosanoate; arachidonate; ATP; DPA; DHA; 1,2-diacylglycerol-LD-TAG pool; dihomo-gamma-linolenate; omega-3-arachidonic acid; elaidate; (S)-Glycerate; palmitate; palmitolate; cerotic acid; histamine.
Boundary reactions, extracellular, both ways: margaric acid; lignocerate; gamma-linolenate; 2-lysolecithin pool; nervonic acid; stearate; oleate; PC-LD pool; PE-LD pool; PG-CL pool; Phytanate; PS-LD pool; pentadecylic acid; retinyl-ester; stearidonic acid; TAG-VLDL pool; (9Z,12Z,15Z,18Z,21Z)-TPA; (6Z,9Z,12Z,15Z,18Z)-TPA; EPA; myristic acid; cis-vaccenic acid; cholesterol-ester pool; CTP; DHAP; FAD; formaldehyde; glucose-1-phosphate; 3-ketolactose; uroporphyrinogen I; coproporphyrinogen I; GM2; GM1; PRPP; UDP-glucose; CDP; Chenodeoxycholate; taurolithocholate; glycolithocholate; tauroursodeoxycholate; glycoursodeoxycholate; sulfochenodeoxycholate; lithocholate; ursodeoxycholate; sulfoglycolithocholate; sulfotaurolithocholate; reverse triiodthyronine; prostaglandin A1; prostaglandin A2; prostaglandin B2; prostaglandin E3; prostaglandin F1alpha; hypothiocyanite; Cyanosulfurous Acid Anion; Cyanate; 2,3-cyclic-UMP; 3-UMP; nitryl-chloride; gamma-CEHC-glucuronide; gamma-carboxyethyl-hydroxychroman; ceramide pool; hepoxilin A3; 3-Hydroxy Butyryl Carnitine; 3-Hydroxydodecanoylcarnitine; 3-Hydroxydecanoylcarnitine; 3-Hydroxyhexadecenoylcarnitine; 3-Hydroxyhexadecanoylcarnitine; 3-Hydroxy-Isovaleryl Carnitine; 3-Hydroxyoctadecadienoylcarnitine; 3-Hydroxyoctadecanoyl Carnitine; 3-Hydroxy-Tetradecanoyl Carnitine; 3-Hydroxy Tetradecenoyl-7-Carnitine; 3-Hydroxy Trans7,10-Hexadecadienoyl Carnitine; 3-Hydroxy Trans5,8Tetradecadienoyl Carnitine; Decanoyl Carnitine; Dodecanedioyl Carnitine; Hexadecanedioic Acid Mono-L-Carnitine Ester; O-butanoylcarnitine; Tiglyl Carnitine; Glutaryl Carnitine; Hexanoyl Carnitine; L-octanoylcarnitine; cis-erucic acid; behenic acid; Docosanedioicacid; Isovaleryl Carnitine; trans-4-hydroxy-L-proline; carnosine; 3alpha,12alpha-dihydroxy-5beta-cholanate; Glycylsarcosine; taurodeoxycholate; FMN; ubiquinone; ubiquinol; 4-hydroxyphenylpyruvate; 3-methyl-2-oxobutyrate; 2-oxo-3-methylvalerate; 4-methyl-2-oxopentanoate; 5-methylthioadenosine; 5-oxoproline; SAH; AICAR; anthranilate; N-carbamoyl-L-aspartate; 2-phospho-D-glycerate; 5-hydroxyindoleacetate; phosphocholine; L-cystathionine; dCMP; dimethylglycine; ethanolamine-phosphate; sn-glycerol-3-PC; glyceraldehyde; guanidinoacetate; homocysteine; isocitrate; 4-hydroxy-2-quinolinecarboxylic acid; L-2-aminoadipate; kynurenine; PEP; quinolinate; xanthosine; 3-phospho-D-glycerate; 3-hydroxyanthranilate; UDP-glucuronate; 3-hydroxy-L-kynurenine; sn-glycerol-3-phosphate; argininosuccinate; O-acetylcarnitine; O-propanoylcarnitine; (6Z,9Z)-octadecadienoylcarnitine; octadecenoylcarnitine(5); stearoylcarnitine; L-palmitoylcarnitine; 8,9-EET; 12(S)-HPETE; 15(S)-HPETE; 15-Keto-Prostaglandin F2A; 21-hydroxypregnenolone; 4-hydroxyphenyllactate; 3-hydroxyisobutyrate; hydracrylate; 3-(3-Hydroxy-Phenyl)Propionate Hydroxy Derivative Glucuronide; 3-Methylhistidine; 4-acetamidobutanoate; gamma-butyrobetaine; 5,6-Dihydrouracil; 5(S)-HPETE; provitamin D3; Acetyl-Glycine; N-acetylornithine.
Boundary reactions, extracellular, both ways: Adipic Acid; SAM; (S)-2-aminobutanoate; 13(S)-HPODE; 5(S)-HETE; prostaglandin J2; lipoxin A4; anandamide; 5,6-EET; 11,12-EET; 14,15-EET; 9(10)-EpOME; 12(13)-EpOME; 6-oxo-prostaglandin F1alpha; beta-hydroxy-beta-methylbutyrate; 3-O-methyldopa; 6-trans-LTB4; 15(S)-HETrE; 15-deoxy-PGD2; androsterone sulfate; 15(S)-HEPE; leukotriene B5; 14,15-DiHETE; cortisone; Dodecanedioic Acid; methylmalonate; Hexadecanediocacid; homogentisate; Homocitrulline; hexanoyl-CoA; linoleic-carnitine; L-pipecolate; (R)-mevalonate; L-hydroxylysine; Sebacicacid; Suberic Acid; N6,N6,N6-trimethyl-L-lysine; tetradecenoylcarnitine(5); thromboxane B2; urocanate; 10-HETE; 3-(3-Hydroxy-Phenyl)Propionate; 3-methoxytyramine; 5-aminolevulinate; D-Arabitol; allantoin; cis-gondoic acid; lauric acid; glycolate; phenylacetate; 3-phosphoserine; (9E)-tetradecenoic acid; hippurate; benzoate; normetanephrine; 16alpha-hydroxyestrone; retinal; maltotetraose; dihydrobiopterin; tetrahydrobiopterin; Prolyl-Histidyl-Tyrosine; SM pool; L-Homocystine; F1alpha; N-acetylgalactosamine; N-acetylneuraminate; creatine-phosphate; azelaic acid; 3alpha,7alpha-dihydroxy-5beta-cholestanate; 3alpha,7alpha,12alpha-trihydroxy-5beta-cholestanate; 2-oxobutyrate; D-gluconic acid; fumarate; malate; PPi; indoleacetate; NH4+; galactitol; glucuronate; putrescine; spermidine; xanthine; 4-hydroxybenzoate; 3,4-dihydroxyphenylacetate; phenylpyruvate; tyramine; 2-hydroxyphenylacetate; lanosterol; vanillylmandelate; glyoxalate; isovalerylglycine; Succinylacetone; 2-Hydroxy-Isovalerate; 2-Methyl-3-Hydroxy-Valerate; 3-Hydroxy-3-Methyl-Glutarate; 3-Hydroxy-Glutarate; 4-Hydroxy-Butyrate; N-acetyl-L-cysteine; 4-coumarate; 15(R)-HEPE; ecgonine-methyl ester; 12-hydroxy-arachidonate; 18-hydroxy-arachidonate; squalene; 5-guanidino-2-oxopentanoate; 4-androstene-3,17-dione; dehydroepiandrosterone; 5alpha-androstane-3,17-dione; 5alpha-androstane-3alpha,17beta-diol; estrone; 2-hydroxyestrone; 2-methoxyestradiol-17beta; 21-hydroxyallopregnanolone; 11-deoxycortisol; 11-deoxycorticosterone; pregnenolone; allopregnanolone; 17alpha-hydroxyprogesterone; 17alpha-hydroxypregnenolone; 5alpha-pregnane-3,20-dione; pregnenolone sulfate; 17alpha-hydroxypregnenolone sulfate; 24-hydroxycholesterol; 26-hydroxycholesterol; 25-hydroxycholesterol; desmosterol; cholesterol-sulfate; 3-iodo-L-tyrosine; 3,5-diiodo-L-tyrosine; 13-cis-retinoate; 9-cis-retinoate; 2,5-dihydroxybenzoate; 3,4-dihydroxymandelate; formyl-N-acetyl-5-methoxykynurenamine; peroxynitrite; (18R)-HEPE; 5(S)-HEPE; 5,15-DiHETE; 11-dehydro-thromboxane B2; 4-hydroxy-2-nonenal; homocysteine-thiolactone; gamma-glutamyl-cysteine; N8-acetylspermidine; 5-methoxytryptophol; melatonin; 6-hydroxymelatonin; picolinic acid; salsolinol; uroporphyrin I; N-methylhistamine.
Boundary reactions, extracellular, both ways: porphobilinogen; 1,3-diaminopropane; methylamine; propane-1,2-diol; L-xylulose; D-xylulose; malonic-dialdehyde; sphingosine; hexadecenoylcarnitine(9); imidazole-4-acetate; 5-hydroxytryptophol; 5,10-methylene-THF; protoporphyrin; aminoacetone; quinonoid dihydrobiopterin; sphinganine; selenomethionine; N1-acetylspermidine; calcitriol; pristanic acid; 12,13-hydroxyoctadec-9(z)-enoate; 9,10-hydroxyoctadec-12(Z)-enoate; fructose-1,6-bisphosphate; cocaine; 5-amino-2-oxopentanoic acid; Dopamine 4-O-Sulphate; GD3; glucosylceramide pool; GM3; 3,4-Dihydroxyphenylethanol; PI pool; 12(S)-HHT; Galactosyl Glucosyl Ceramide; GA1; NADH; Ursodeoxycholic acid 3-sulfate; allopurinol; oxypurinol; 2-arachidonoylglycerol; TAG-chylomicron pool; (10Z)-heptadecenoic acid; (11Z,14Z,17Z)-eicosatrienoic acid; (13Z)-eicosenoic acid; 12,15,18,21-tetracosatetraenoic acid; 13,16,19-docosatrienoic acid; 9-eicosenoic acid; cis-cetoleic acid; henicosanoic acid; mead acid; physeteric acid; tricosanoic acid; retinyl palmitate; biomass; chenodiol; LacCer pool; arachidonate derivatives.